One subsystem of Lactobacillus rhamnosus strain Lrh23 (Tjmoutinho/Lactobacillus), a genome-scale metabolic model of Lacticaseibacillus rhamnosus: 3 reactions and 6 genes.
The model file names no subsystems; reactions are grouped by the subsystem or pathway that their identifiers have in BiGG, VMH, KEGG or MetaCyc, so a group may be only a fragment of its pathway.

1. Sedoheptulose 1,7-bisphosphate D-glyceraldehyde-3-phosphate-lyase, EC 4.1.2.-, 4.1.2.13
   Sedoheptulose 1,7-bisphosphate <=> Glycerone-phosphate + D-Erythrose4-phosphate  (cytosol)
   Genes: 47715_._143_._peg_._1582 or 47715_._143_._peg_._2366 or 47715_._143_._peg_._2387 or 47715_._143_._peg_._2884

2. Sedoheptulose 1,7-bisphosphate 1-phosphohydrolase, EC 3.1.3.11, 3.1.3.37
   H2O + Sedoheptulose 1,7-bisphosphate => Phosphate + Sedoheptulose7-phosphate  (cytosol)
   Genes: 47715_._143_._peg_._2270

3. D-fructose-6-phosphate D-erythrose-4-phosphate-lyase (adding phosphate; acetyl-phosphate-forming), EC 4.1.2.22
   Phosphate + D-fructose-6-phosphate => H2O + Acetylphosphate + D-Erythrose4-phosphate  (cytosol)
   Genes: 47715_._143_._peg_._1595

Genes: 47715_._143_._peg_._1582, 47715_._143_._peg_._2366, 47715_._143_._peg_._2387, 47715_._143_._peg_._2884, 47715_._143_._peg_._2270, 47715_._143_._peg_._1595

Subsystem: Carbon fixation in photosynthetic organisms